Thiamine metabolism in Campylobacter jejuni 32488
Subsystem of 1338035.3 (emmamglass/Bacterial_Pathogens_GENRE_Database), a genome-scale metabolic model of Campylobacter jejuni 32488. It holds 9 reactions and 10 genes.
The model file names no subsystems; reactions are grouped by the subsystem or pathway that their identifiers have in BiGG, VMH, KEGG or MetaCyc, so a group may be only a fragment of its pathway.
The model names genes by KEGG entries, such as cjz:M635_01115. These are probably homologs, not this organism's own genes.

- Toxopyrimidine + ATP ⇌ ADP + H+ + 4-Amino-5-phosphomethyl-2-methylpyrimidine in the cytosol. Hydroxymethylpyrimidine Kinase (Phosphorylating) (EC 2.7.1.49), encoded by cjz:M635_01115.
- 4-Amino-5-phosphomethyl-2-methylpyrimidine + ATP ⇌ 4-Amino-2-methyl-5-diphosphomethylpyrimidine + ADP in the cytosol. Hydroxymethylpyrimidine Phosphokinase (EC 2.7.4.7), encoded by cjz:M635_01115.
- 4-Methyl-5--2-phosphoethyl-thiazole + H+ + 4-Amino-2-methyl-5-diphosphomethylpyrimidine ⇌ PPi + Thiamine phosphate in the cytosol. Tmp-Ppase (EC 2.5.1.3), encoded by cje:Cj1043c or cji:CJSA_1023.
- Thiamine phosphate + H2O → Thiamin + Phosphate + H+ in the cytosol. Rxnqt-4191.D (EC 3.1.3.-, 3.1.3.100, 3.1.3.2), encoded by llm:llmg_1854 or psuu:Psuf_007680.
- ATP + Thiamine phosphate → ADP + TPP in the cytosol. ATP:thiamin-phosphate phosphotransferase (EC 2.7.4.16), encoded by cjz:M635_02990 or fin:KQS_13370.
- H2O + TPP ⇌ Phosphate + H+ + Thiamine phosphate in the cytosol. Thiamin Diphosphate Phosphohydrolase (EC 3.6.1.15), encoded by psuu:Psuf_007680.
- Pyruvate + H+ + Glyceraldehyde3-phosphate → CO2 + 1-deoxy-D-xylulose5-phosphate in the cytosol. 1-Deoxy-D-Xylulose-5-Phosphate Synthase (EC 2.2.1.7), encoded by cje:Cj0321.
- 4-Methyl-5--2-hydroxyethyl-thiazole + Toxopyrimidine → H2O + Thiamin in the cytosol. Thiamin Hydrolase (EC 3.5.99.2), encoded by cjz:M635_06545.
- Toxopyrimidine → AIR in the cytosol. rxn02485, encoded by cjj:CJJ81176_0478.